Glycerolipid metabolism in Corynebacterium imitans
Subsystem of KBase model GCF_000739455.1, a genome-scale metabolic model of Corynebacterium imitans. It holds 3 reactions and 5 genes.
The model file names no subsystems; reactions are grouped by the subsystem or pathway that their identifiers have in BiGG, VMH, KEGG or MetaCyc, so a group may be only a fragment of its pathway.

1. ATP:glycerol 3-phosphotransferase, EC 2.7.1.30
   ATP + Glycerol ⇌ ADP + H+ + Glycerol-3-phosphate  (cytosol)
   Genes: CIMIT_RS10915
   KEGG R00847

2. Glycerol:NAD+ oxidoreductase, EC 1.1.1.-, 1.1.1.1, 1.1.1.21
   NAD + Glycerol ⇌ NADH + H+ + D-Glyceraldehyde  (cytosol)
   Genes: CIMIT_RS11685
   KEGG R01036

3. D-Glyceraldehyde:NAD+ oxidoreductase, EC 1.2.1.3
   H2O + NAD + D-Glyceraldehyde → NADH + 2 H+ + Glycerate  (cytosol)
   Genes: CIMIT_RS07375 and CIMIT_RS10470 and CIMIT_RS08475
   KEGG R01752

Genes: CIMIT_RS10915, CIMIT_RS11685, CIMIT_RS07375, CIMIT_RS10470, CIMIT_RS08475